A KEGG organism pathway
Organism: Pseudomonas sp. SD17-1 (Prokaryotes > Bacteria > other Gammaproteobacteria > Pseudomonas)
Genes are placed on KEGG's reference pathway by orthology. The organism may not use every step.
Only part of this genome's gene assignments is listed here.

Reaction sequence 1
Step 1: Dimethylallyl diphosphate + Isopentenyl diphosphate => Geranyl diphosphate. Dimethylallyl diphosphate + Isopentenyl diphosphate <=> Diphosphate + Geranyl diphosphate (R01658, EC 2.5.1.1). Catalysed by geranylgeranyl diphosphate synthase, type II: ispA (N0B28_23290).
Step 2: Geranyl diphosphate + Isopentenyl diphosphate => trans,trans-Farnesyl diphosphate. Geranyl diphosphate + Isopentenyl diphosphate <=> Diphosphate + trans,trans-Farnesyl diphosphate (R02003, EC 2.5.1.10). Catalysed by geranylgeranyl diphosphate synthase, type II: ispA.
Step 3: trans,trans-Farnesyl diphosphate + Isopentenyl diphosphate => Geranylgeranyl diphosphate. trans,trans-Farnesyl diphosphate + Isopentenyl diphosphate <=> Diphosphate + Geranylgeranyl diphosphate (R02061, EC 2.5.1.29). Catalysed by geranylgeranyl diphosphate synthase, type II: ispA.

Further reactions
* trans-Anhydromevalonate 5-phosphate => Isopentenyl phosphate. trans-Anhydromevalonate 5-phosphate <=> Isopentenyl phosphate + CO2 (R12895, EC 4.1.1.126). Catalysed by flavin prenyltransferase: ubiX (N0B28_23075).
* 1-Deoxy-D-xylulose 5-phosphate => 2-C-Methyl-D-erythritol 4-phosphate. 2-C-Methyl-D-erythritol 4-phosphate + NADP+ <=> 1-Deoxy-D-xylulose 5-phosphate + NADPH + H+ (R05688, EC 1.1.1.267). Catalysed by 1-deoxy-D-xylulose-5-phosphate reductoisomerase: ispC (N0B28_06180).
* 2-C-Methyl-D-erythritol 2,4-cyclodiphosphate => 1-Hydroxy-2-methyl-2-butenyl 4-diphosphate. 2-C-Methyl-D-erythritol 2,4-cyclodiphosphate + 2 Reduced ferredoxin <=> 1-Hydroxy-2-methyl-2-butenyl 4-diphosphate + H2O + 2 Oxidized ferredoxin (R08689, EC 1.17.7.1). Catalysed by (E)-4-hydroxy-3-methylbut-2-enyl-diphosphate synthase: ispG (N0B28_04880).
* 2-C-Methyl-D-erythritol 2,4-cyclodiphosphate => 1-Hydroxy-2-methyl-2-butenyl 4-diphosphate. 1-Hydroxy-2-methyl-2-butenyl 4-diphosphate + H2O + Oxidized flavodoxin <=> 2-C-Methyl-D-erythritol 2,4-cyclodiphosphate + Reduced flavodoxin (R10859, EC 1.17.7.3). Catalysed by (E)-4-hydroxy-3-methylbut-2-enyl-diphosphate synthase: ispG.

Name of this pathway: Terpenoid backbone biosynthesis - Pseudomonas sp. SD17-1
KEGG pathway psdd00900
Class: Metabolism > Metabolism of terpenoids and polyketides
